Path2Models BMID000000142387: Pentose and glucuronate interconversions
Organism: Spirochaeta africana (strain ATCC 700263 / DSM 8902 / Z-7692)
6 reactions and 6 genes.
The model assigns no subsystems; reactions are grouped by the KEGG pathway of their KEGG reaction, so a group may be only a fragment of its pathway. Arrows are two-way because the pipeline did not curate directions.

1. D-Ribulose-5-phosphate 3-epimerase, EC 5.1.3.1
   D-xylulose 5-phosphate(2-) ⇌ D-ribulose 5-phosphate(2-)  (intracellular)
   Genes: Spiaf_1526
   KEGG R01529

2. ATP:D-xylulose 5-phosphotransferase, EC 2.7.1.17
   H(+) + D-xylulose 5-phosphate(2-) + ADP ⇌ ATP + D-Xylulose  (intracellular)
   Genes: Spiaf_2332
   KEGG R01639

3. Xylitol:NAD+ 2-oxidoreductase (D-xylulose-forming), EC 1.1.1.9
   H(+) + NADH(2-) + D-Xylulose ⇌ xylitol + NAD(+)  (intracellular)
   Genes: Spiaf_0415
   KEGG R01896

4. UDP-glucose:NAD+ 6-oxidoreductase, EC 1.1.1.22
   H2O + UDP-D-glucose(2-) + 2 NAD(+) ⇌ 3 H(+) + 2 NADH(2-) + UDP-alpha-D-glucuronate(3-)  (intracellular)
   Genes: Spiaf_0064
   KEGG R00286

5. D-xylose aldose-ketose-isomerase, EC 5.3.1.5
   D-xylose ⇌ D-Xylulose  (intracellular)
   Genes: Spiaf_2331
   KEGG R01432

6. UTP:alpha-D-glucose-1-phosphate uridylyltransferase, EC 2.7.7.9
   H(+) + diphosphate(3-) + UDP-D-glucose(2-) ⇌ H(+) + UTP (3-) + alpha-D-glucose 1-phosphate(2-)  (intracellular)
   Genes: Spiaf_0260
   KEGG R00289